Polycyclic aromatic hydrocarbon degradation in Chlamydophila pneumoniae J138
Subsystem of Path2Models BMID000000141010, a genome-scale metabolic model of Chlamydophila pneumoniae J138. It holds 3 reactions and 1 gene.
The model assigns no subsystems; reactions are grouped by the KEGG pathway of their KEGG reaction, so a group may be only a fragment of its pathway. Arrows are two-way because the pipeline did not curate directions.

1. R05657 (MNXR59905_i), EC 2.1.1.-
   1-phenanthrol + CH3-R <=> L-argininium(1+) + 1-methoxyphenanthrene  (intracellular)
   Genes: CPj0885
   KEGG R05657

2. R09180 (MNXR61052_i), EC 2.1.1.-
   CH3-R + 1-Hydroxy-6-methoxypyrene <=> 1,6-Dimethoxypyrene + L-argininium(1+)  (intracellular)
   Genes: CPj0885
   KEGG R09180

3. R09177 (MNXR18659_i), EC 2.1.1.-
   H(+) + S-adenosyl-L-homocysteine + 1-Methoxypyrene <=> S-adenosyl-L-methionine + 1-Hydroxypyrene  (intracellular)
   Genes: CPj0885
   KEGG R09177